Xenobiotics metabolism in Escherichia coli 2866750
Subsystem of AGORA2 Escherichia coli 2866750, a genome-scale metabolic model of Escherichia coli 2866750, version 2.01. It holds 35 reactions and 38 genes.

- 2-Aryl-2-methylmalonate + H+ <=> 2-Arylpropionate + CO2 in the cytosol. 2-Aryl-2-methylmalonate carboxy-lyase, encoded by EC2866750_RS12935 or WP_024172930.1.
- Aldophosphamide + H+ + NADH <=> Alcophosphamide + NAD+ in the cytosol. alcophosphamide:NAD+ oxidoreductase, encoded by EC2866750_RS07610 or WP_000737340.1 or EC2866750_RS06615 or WP_001349988.1 or EC2866750_RS24340 or EC2866750_RS20620 or EC2866750_RS01695.
- H2O + NAD+ + o-Formylbenzoic acid <=> 2 H+ + NADH + Phthalate in the cytosol. 2-carboxybenzaldehyde dehydrogenase, encoded by EC2866750_RS19730 or WP_001289162.1 or WP_001375360.1.
- Cyclohexylamine + H2O + O2 => Cyclohexanone + Hydrogen peroxide + Ammonium in the cytosol. Cyclohexylamine:oxygen oxidoreductase (deaminating), encoded by WP_001094498.1 or EC2866750_RS14420.
- (1-Hydroxycyclohexan-1-yl)acetyl-CoA <=> Acetyl-CoA + Cyclohexanone + H+ in the cytosol. (1-Hydroxycyclohexan-1-yl)acetyl-CoA cyclohexanone-lyase, encoded by EC2866750_RS01865 or WP_001013499.1.
- cis-3-Chloro-2-propene-1-ol + NAD+ <=> cis-3-Chloroallyl aldehyde + H+ + NADH in the cytosol. cis-3-Chloro-2-propene-1-ol:NAD+ oxidoreductase, encoded by EC2866750_RS07610 or WP_000737340.1 or EC2866750_RS06615 or EC2866750_RS01695 or EC2866750_RS20620 or WP_001349988.1 or EC2866750_RS24340.
- Cephalosporin C + H2O <=> Acetate + Deacetylcephalosporin C + H+ in the cytosol. Cephalosporin-C acetylhdrolase, encoded by WP_001296987.1.
- 3,4-Dichloroaniline + Malonyl-CoA <=> N-(3,4-Dichlorophenyl)-malonamate + CoA in the cytosol. Malonyl-CoA:3,4-dichloroaniline N-malonyltransferase, encoded by WP_000187905.1 or EC2866750_RS07535.
- Dichloromethane + H2O <=> 2 Hydrochloric Acid + formaldehyde in the cytosol. Dichloromethane chloride-lyase (chloride-hydrolysing), encoded by WP_001708297.1 or EC2866750_RS17650 or EC2866750_RS21760.
- formaldehyde + Mycothiol + NAD+ <=> H+ + NADH + S-Formylmycothiol in the cytosol. formaldehyde:NAD+ oxidoreductase (mycothiol-formylating), encoded by WP_001375360.1 or WP_001289162.1 or EC2866750_RS19730.
- 5,6-Dihydro-5-fluorouracil + H2O <=> alpha-Fluoro-beta-ureidopropionic acid + H+ in the cytosol. 5,6-dihydro-5-fluorouracil amidohydrolase, encoded by EC2866750_RS23750.
- 5-Deoxy-5-fluorocytidine + H2O + H+ <=> 5-Deoxy-5-fluorouridine + Ammonium in the cytosol. 5-deoxy-5-fluorocytidine aminohydrolase, encoded by EC2866750_RS02735.
- H2O + N-Formimino-L-aspartate <=> N-Formyl-L-aspartate + Ammonium in the cytosol. N-Formimino-L-aspartate iminohydrolase, encoded by EC2866750_RS02670.
- 5-Fluorodeoxyuridine + ATP <=> 5-Fluorodeoxyuridine monophosphate + ADP in the cytosol. ATP:5-fluorodeoxyuridine 5-phosphotransferase, encoded by WP_001173673.1.
- 5-Fluorouridine + ATP <=> 5-Fluorouridine monophosphate + ADP in the cytosol. ATP:5-fluorouridine 5-phosphotransferase, encoded by EC2866750_RS15480 or WP_001544626.1.
- 5-Fluorouracil + H+ + 5-Phospho-alpha-D-ribose 1-diphosphate <=> 5-Fluorouridine monophosphate + Diphosphate in the cytosol. 5-fluorouridine monophosphate:diphosphate phospho-alpha-D-ribosyl-transferase, encoded by WP_000334218.1 or EC2866750_RS12365.
- ATP + Guanidinoethyl methyl phosphate <=> ADP + H+ + N-Phosphoguanidinoethyl methyl phosphate in the cytosol. ATP:guanidinoethyyl-methyl-phosphate phosphotransferase, encoded by EC2866750_RS13785.
- 4-Hydroxybenzoylformate + H+ <=> 4-Hydroxybenzaldehyde (iJN746) + CO2 in the cytosol. 4-Hydroxybenzoylformate carboxy-lyase, encoded by EC2866750_RS09895.
- Chloral Hydrate + H+ + NADH => Trichloroethanol + H2O + NAD+ in the cytosol. Trichloroethanol:NAD+ Oxidoreductase (EC 1.1.1.1), encoded by EC2866750_RS06615 or WP_000737340.1 or EC2866750_RS07610 or EC2866750_RS01695 or EC2866750_RS20620 or WP_001349988.1 or EC2866750_RS24340.
- 2-Hydroxy-4-hydroxymethyl-benzaldehyde + H2O + NAD+ <=> 4-Hydroxymethylsalicylate + 2 H+ + NADH in the cytosol. 4-Hydroxymethylsalicylaldehyde: NAD+ Oxidoreductase, encoded by WP_001289162.1 or WP_001375360.1 or EC2866750_RS19730.
- 1-Hydroxy-2-naphthaldehyde + H2O + NAD+ <=> 1-Hydroxy-2-naphthoate + 2 H+ + NADH in the cytosol. 1-Hydroxy-2-naphthaldehyde: NAD+ Oxidoreductase, encoded by EC2866750_RS19730 or WP_001289162.1 or WP_001375360.1.
- 6-Oxo-2-hydroxycyclohexane-1-carboxyl-CoA + H2O <=> 3-Hydroxypimelyl-CoA + H+ in the cytosol. 2-hydroxy-6-oxocyclohexane-1-carbonyl-CoA hydrolase (decyclizing), encoded by EC2866750_RS11605 or EC2866750_RS01880.
- 4-Hydroxy-5-phenyltetrahydro-1,3-oxazin-2-one + NAD+ <=> 5-Phenyl-1,3-oxazinane-2,4-dione + H+ + NADH in the cytosol. 4-hydroxy-5-phenyltetrahydro-1,3-oxazin-2-one:NAD+ oxidoreductase, encoded by EC2866750_RS07610 or WP_000737340.1 or EC2866750_RS06615 or EC2866750_RS01695 or EC2866750_RS20620 or EC2866750_RS24340 or WP_001349988.1.
- 3-Isopropylbut-3-enoyl-CoA + H2O <=> 3-Isopropylbut-3-enoic acid + CoA + 2 H+ in the cytosol. 3-Isopropylbut-3-enoyl-CoA thioesterase, encoded by EC2866750_RS11605 or EC2866750_RS01880.
- 2-Oxocyclohexane-1-carbonyl-CoA + H2O <=> 2 H+ + Pimeloyl-CoA in the cytosol. 2-Ketocyclohexane-1-carboxyl-CoA Hydrolase, encoded by EC2866750_RS01880 or EC2866750_RS11605.
- ATP + Deoxy-5-methylcytidylate <=> 5-Methyldeoxycytidine diphosphate + ADP in the cytosol. ATP:5-methyldeoxycytidine-5-phosphate phosphotransferase, encoded by WP_000224573.1.
- H2O + 2-Hydroxy-3-methylbenzaldehyde + NAD+ <=> 3-Methylsalicylate + 2 H+ + NADH in the cytosol. 3-Methylsalicylaldehyde: NAD+ Oxidoreductase, encoded by EC2866750_RS19730 or WP_001375360.1 or WP_001289162.1.
- 1-Naphthaldehyde + H2O + NAD+ <=> alpha-Naphthoic acid + 2 H+ + NADH in the cytosol. 1-Naphthaldehyde: NAD+ Oxidoreductase, encoded by EC2866750_RS19730 or WP_001289162.1 or WP_001375360.1.
- 2-Naphthaldehyde + H2O + NAD+ <=> beta-Naphthoic acid + 2 H+ + NADH in the cytosol. 2-Naphthaldehyde: NAD+ Oxidoreductase, encoded by EC2866750_RS19730 or WP_001375360.1 or WP_001289162.1.
- H2O + Penicillin <=> H+ + Penicilloic acid in the cytosol. Penicillin hydrolase, encoded by EC2866750_RS23750.
- H2O + Penicillin G => Benzylpenicilloic acid + H+ in the cytosol. Penicillin G Hydrolase, encoded by EC2866750_RS23750.
- 2-Phenyl-1,3-propanediol monocarbamate + NAD+ <=> 3-Carbamoyl-2-phenylpropionaldehyde + H+ + NADH in the cytosol. 2-phenyl-1,3-propanediol monocarbamate:NAD+ oxidoreductase, encoded by EC2866750_RS07610 or EC2866750_RS06615 or WP_000737340.1 or WP_001349988.1 or EC2866750_RS24340 or EC2866750_RS20620 or EC2866750_RS01695.
- NAD+ + trans-3-Chloro-2-propene-1-ol <=> H+ + NADH + trans-3-Chloroallyl aldehyde in the cytosol. trans-3-Chloro-2-propene-1-ol:NAD+ oxidoreductase, encoded by EC2866750_RS06615 or WP_000737340.1 or EC2866750_RS07610 or EC2866750_RS01695 or EC2866750_RS20620 or EC2866750_RS24340 or WP_001349988.1.
- 6-Thioinosine 5-monophosphate + H2O + NAD+ <=> 6-Thioxanthine 5-monophosphate + H+ + NADH in the cytosol. 6-thioinosine 5-monophosphate:NAD+ oxidoreductase, encoded by WP_001299507.1.
- ATP + Viomycin <=> ADP + H+ + O-Phosphoviomycin in the cytosol. ATP:viomycin O-phosphotransferase, encoded by EC2866750_RS23055 or WP_000002907.1.